2702.148 (emmamglass/bacterialvaginosis_interactions): genome-scale metabolic model of Gardnerella vaginalis
File 2702.148.sbml in the GitHub repository emmamglass/bacterialvaginosis_interactions.

The model has 713 reactions, 757 metabolites and 382 genes. Metabolites by compartment: cytosol 690, extracellular 67.
The model file names no subsystems; reactions are grouped by the subsystem or pathway that their identifiers have in BiGG, VMH, KEGG or MetaCyc, so a group may be only a fragment of its pathway.

Subsystems (reactions, genes):
- Reactions with no subsystem: 89, 42
- Exchange and demand reactions: 68, 0
- Purine metabolism: 63, 56
- Transport: 61, 0
- Fatty acid biosynthesis: 34, 6
- Pyrimidine metabolism: 33, 34
- Cysteine and methionine metabolism: 20, 22
- Phenylalanine, tyrosine and tryptophan biosynthesis: 16, 14
- Glycolysis / Gluconeogenesis: 15, 20
- One carbon pool by folate: 14, 9
- Pentose phosphate pathway: 13, 17
- Arginine and proline metabolism: 13, 10
- Nicotinate and nicotinamide metabolism: 12, 14
- Alanine, aspartate and glutamate metabolism: 12, 18
- Folate biosynthesis: 11, 7
- Glycine, serine and threonine metabolism: 11, 12
- Amino sugar and nucleotide sugar metabolism: 9, 7
- Starch and sucrose metabolism: 9, 16
- Terpenoid backbone biosynthesis: 9, 6
- Pantothenate and CoA biosynthesis: 9, 6
- Peptidoglycan biosynthesis: 8, 6
- Porphyrin and chlorophyll metabolism: 8, 10
- Glycerophospholipid metabolism: 8, 7
- Phenylalanine metabolism: 8, 11
- Thiamine metabolism: 7, 5
- Drug metabolism - other enzymes: 6, 5
- Tyrosine metabolism: 5, 4
- Fructose and mannose metabolism: 4, 4
- Riboflavin metabolism: 4, 3
- Valine, leucine and isoleucine degradation: 4, 3
- Selenocompound metabolism: 4, 11
- Pyruvate metabolism: 4, 4
- Propanoate metabolism: 4, 4
- Glycerolipid metabolism: 4, 6
- Vitamin B6 metabolism: 4, 2
- Galactose metabolism: 4, 7
- Citrate cycle (TCA cycle): 4, 4
- Lysine biosynthesis: 4, 7
- Aminobenzoate degradation: 4, 4
- Valine, leucine and isoleucine biosynthesis: 3, 3
- D-Glutamine and D-glutamate metabolism: 3, 4
- Glutathione metabolism: 3, 2
- Carbon fixation in photosynthetic organisms: 3, 3
- Taurine and hypotaurine metabolism: 3, 2
- Cyanoamino acid metabolism: 3, 2
- Methane metabolism: 3, 3
- Streptomycin biosynthesis: 3, 3
- Sphingolipid metabolism: 3, 3
- Glyoxylate and dicarboxylate metabolism: 2, 3
- Ubiquinone and other terpenoid-quinone biosynthesis: 2, 3
- Butanoate metabolism: 2, 2
- Aminoacyl-tRNA biosynthesis: 2, 4
- D-Alanine metabolism: 2, 4
- molybdenum cofactor biosynthesis: 2, 3
- Inositol phosphate metabolism: 2, 1
- Biotin metabolism: 2, 2
- Nitrogen metabolism: 2, 4
- Chloroalkane and chloroalkene degradation: 2, 2
- Naphthalene degradation: 2, 1
- Fatty Acid Degradation: 2, 2
- glycogen degradation I: 2, 0
- Carotenoid biosynthesis: 2, 0
- archaetidylserine and archaetidylethanolamine biosynthesis: 2, 0
- pyoverdine I biosynthesis: 2, 0
- hypotaurine degradation: 2, 0
- Synthesis and degradation of ketone bodies: 1, 1
- Ascorbate and aldarate metabolism: 1, 4
- Pentose and glucuronate interconversions: 1, 1
- Biosynthesis of ansamycins: 1, 1
- Phenylpropanoid biosynthesis: 1, 2
- Histidine metabolism: 1, 1
- Steroid hormone biosynthesis: 1, 1
- ribose phosphorylation: 1, 1
- superpathway of seleno-compound metabolism: 1, 2
- Limonene and pinene degradation: 1, 1
- Caprolactam degradation: 1, 1
- lactose degradation II: 1, 2
- Styrene degradation: 1, 2
- Tryptophan metabolism: 1, 2
- N-Glycan biosynthesis: 1, 2
- Glycosphingolipid biosynthesis - ganglio series: 1, 1
- cyanate degradation: 1, 1
- glycerol degradation V: 1, 1
- Chlorocyclohexane and chlorobenzene degradation: 1, 1
- Fatty acid elongation: 1, 1
- Sulfur metabolism: 1, 1
- Butirosin and neomycin biosynthesis: 1, 1
- enterobacterial common antigen biosynthesis: 1, 1
- indole-3-acetate degradation: 1, 0
- L-proline biosynthesis II (from arginine): 1, 0
- superpathway of phospholipid biosynthesis I (bacteria): 1, 0
- assimilatory sulfate reduction II: 1, 0
- L-methionine biosynthesis IV (archaea): 1, 0
- superpathway of ergosterol biosynthesis I: 1, 0
- poly(ribitol phosphate) wall teichoic acid biosynthesis I (B. subtilis): 1, 0
- sphingolipid recycling and degradation (yeast): 1, 0
- iron reduction and absorption: 1, 0
- hydrogen production I: 1, 0

Biomass reaction Biomass Reaction: 0.4 Protein biosynthesis + 0.15 RNA transcription + 0.05 DNA replication + 0.05 Lipid + 0.2 Cell Wall polymer + 0.2 Cofactor Pool + 20 H2O + 20 ATP => Biomass + 20 ADP + 20 Phosphate